A KEGG organism pathway
Organism: Bartonella sp. Raccoon60 (Prokaryotes > Bacteria > Alphaproteobacteria > Bartonella)
The steps and any description are KEGG's general ones. This genome's genes are matched to them by orthology.

Interactions and regulation (reference wiring, genes placed by orthology):
  Key: -> activation, -| inhibition, => induced expression, =| repressed expression, --- binding, -+- dissociation, ..> indirect effect, -/- lost interaction, ... state change.
  Orthophosphate is linked to the complex of Bra60_000590 [pstB] + Bra60_000580 [pstA] + Bra60_000570 [pstC] + Bra60_000560 [pstS] (relation type not given)
  L-Glutamate/L-Aspartate is linked to the complex of Bra60_004060 [gltL] + Bra60_004080 [gltJ] + Bra60_004070 [gltK] + Bra60_004090 [gltI] (relation type not given)
  Lipoprotein is linked to the complex of Bra60_006050 [lolD] + Bra60_006040 [lolC_E_F] (relation type not given)
  Lipopolysaccharide is linked to the complex of Bra60_013630 [lptB] + Bra60_007990 [lptG] + Bra60_007980 [lptF] (relation type not given)
  Heme is linked to the complex of Bra60_014540 [ccmA] + Bra60_014530 [ccmB] + Bra60_014520 [ccmC] (relation type not given)
  L-Valine/L-Leucine/L-Isoleucine is linked to the complex of Bra60_005700 [livF] + Bra60_005710 [livG] + Bra60_005720 [livM] + Bra60_005730 [livH] + Bra60_005740 [livK] (relation type not given)
  Fe2+/Manganese is linked to the complex of Bra60_014290 [sitB] + Bra60_014310 [sitD] + Bra60_014300 [sitC] + Bra60_014280 [sitA] (relation type not given)
  Biotin is linked to the complex of Bra60_000890 [bioN] + Bra60_000900 [bioM] + Bra60_000870 [bioY]/Bra60_000880 [bioY] (relation type not given)
  Biotin is linked to Bra60_000870 [bioY]/Bra60_000880 [bioY] (relation type not given)
  sn-Glycerol 3-phosphate is linked to the complex of Bra60_002090 [ugpC] + Bra60_002100 [ugpE] + Bra60_002110 [ugpA] + Bra60_002120 [ugpB] (relation type not given)

Genes:
  Bra60_002120: carbohydrate ABC transporter substrate-binding protein, CUT1 family [K05813]
  Bra60_002110: carbohydrate ABC transporter membrane protein 1,CUT1 family [K05814]
  Bra60_002100: carbohydrate ABC transporter membrane protein 2,CUT1 family [K05815]
  Bra60_002090: carbohydrate ABC transporter ATP-binding protein, CUT1 family [K05816; EC 7.6.2.10]
  Bra60_000560: phosphate ABC transporter substrate-binding protein, PhoT family [K02040]
  Bra60_000570: phosphate ABC transporter membrane protein 1, PhoT family [K02037]
  Bra60_000580: phosphate ABC transporter membrane protein 2, PhoT family [K02038]
  Bra60_000590: phosphate ABC transporter ATP-binding protein, PhoT family [K02036; EC 7.3.2.1]
  Bra60_004090: amino acid ABC transporter substrate-binding protein, PAAT family [K10001]
  Bra60_004070: amino acid ABC transporter membrane protein 2, PAAT family [K10002]
  Bra60_004080: amino acid ABC transporter membrane protein 1, PAAT family [K10003]
  Bra60_004060: amino acid ABC transporter ATP-binding protein, PAAT family/L-glutamate ABC transporter ATP-bindingprotein/L-aspartate ABC transporter ATP-binding protein [K10004; EC 7.4.2.1]
  Bra60_005740: amino acid/amide ABC transporter substrate-binding protein, HAAT family [K01999]
  Bra60_005730: amino acid/amide ABC transporter membrane protein 1, HAAT family [K01997]
  Bra60_005720: amino acid/amide ABC transporter membrane protein 2, HAAT family [K01998]
  Bra60_005710: amino acid/amide ABC transporter ATP-binding protein 1, HAAT family [K01995]
  Bra60_005700: amino acid/amide ABC transporter ATP-binding protein 2, HAAT family [K01996]
  Bra60_000490: microcin C transport system permease protein [K13894]
  Bra60_000510: microcin C transport system permease protein [K13895]
  Bra60_000520: microcin C transport system ATP-binding protein [K13896]
  Bra60_014280: manganese/iron transport system substrate-binding protein [K11604]
  Bra60_014300: manganese/iron transport system permease protein [K11605]
  Bra60_014310: manganese/iron transport system permease protein [K11606]
  Bra60_014290: manganese/iron transport system ATP-binding protein [K11607]
  Bra60_000870: biotin transport system substrate-specific component [K03523]
  Bra60_000880: biotin transport system substrate-specific component [K03523]
  Bra60_000890: biotin transport system permease protein [K16783]
  Bra60_000900: biotin transport system ATP-binding protein [K16784; EC 7.6.2.-]
  Bra60_006040: lipoprotein-releasing system permease protein [K09808]
  Bra60_006050: lipoprotein-releasing system ATP-binding protein [K09810; EC 7.6.2.-]
  Bra60_014520: heme exporter protein C [K02195]
  Bra60_014530: heme exporter protein B [K02194]
  Bra60_014540: heme exporter protein A [K02193; EC 7.6.2.5]
  Bra60_007980: lipopolysaccharide export system permease protein [K07091]
  Bra60_007990: lipopolysaccharide export system permease protein [K11720]
  Bra60_013630: lipopolysaccharide export system ATP-binding protein [K06861; EC 7.5.2.5]
  Bra60_012540: cell division transport system permease protein [K09811]
  Bra60_012530: cell division transport system ATP-binding protein [K09812]
  Bra60_013870: ATP-binding cassette, subfamily B [K11085; EC 7.5.2.6]
  Bra60_008230: ATP-binding cassette, subfamily B [K24821]
  Bra60_012560: macrolide transport system ATP-binding/permease protein [K05685; EC 7.6.2.-]

Name of this pathway: ABC transporters - Bartonella sp. Raccoon60
KEGG pathway barr02010
Class: Environmental Information Processing > Membrane transport
